Pathway: Nitrotoluene degradation - Vibrio anguillarum 775
KEGG pathway van00633
Organism: Vibrio anguillarum 775 (Prokaryotes > Bacteria > other Gammaproteobacteria > Vibrio)
Genes are placed on KEGG's reference pathway by orthology. The organism may not use every step.
Class: Metabolism > Xenobiotics biodegradation and metabolism

Reactions
- Trinitrotoluene => 4-Hydroxylamino-2,6-dinitrotoluene. Trinitrotoluene + 2 NADPH + 2 H+ <=> 4-Hydroxylamino-2,6-dinitrotoluene + 2 NADP+ + H2O (R08014, EC 1.-.-.-). Catalysed by nitroreductase / dihydropteridine reductase: VAA_00627; N-ethylmaleimide reductase: VAA_02046.
- Trinitrotoluene => 4-Hydroxylamino-2,6-dinitrotoluene. Trinitrotoluene + 2 NADH + 2 H+ <=> 4-Hydroxylamino-2,6-dinitrotoluene + 2 NAD+ + H2O (R08017, EC 1.-.-.-). Catalysed by nitroreductase / dihydropteridine reductase: VAA_00627; N-ethylmaleimide reductase: VAA_02046.
- Trinitrotoluene => 2-Hydroxylamino-4,6-dinitrotoluene. Trinitrotoluene + 2 NADH + 2 H+ <=> 2-Hydroxylamino-4,6-dinitrotoluene + 2 NAD+ + H2O (R08042, EC 1.-.-.-). Catalysed by nitroreductase / dihydropteridine reductase: VAA_00627; N-ethylmaleimide reductase: VAA_02046.
